One subsystem of model (segrelab/GEM-hot1a3), a genome-scale metabolic model of an organism or community that the file does not name: 18 reactions and 22 genes.
The model file names no subsystems; reactions are grouped by the subsystem or pathway that their identifiers have in BiGG, VMH, KEGG or MetaCyc, so a group may be only a fragment of its pathway.

reaction | equation | compartment | EC | gene rule | PMID
acetyl-CoA:L-serine O-acetyltransferase | Acetyl-CoA + L-Serine => CoA + O-Acetyl-L-serine | cytosol | 2.3.1.30 | ACZ81_RS00810 and ACZ81_RS13555 | -
O3-acetyl-L-serine:hydrogen-sulfide 2-amino-2-carboxyethyltransferase | H2S + O-Acetyl-L-serine => Acetate + L-Cysteine | cytosol | 2.5.1.65, 2.5.1.47 | ACZ81_RS10910 | -
L-Cysteine:2-oxoglutarate aminotransferase | 2-Oxoglutarate + L-Cysteine <=> L-Glutamate + Mercaptopyruvate | cytosol | 2.6.1.1, 2.6.1.3 | ACZ81_RS11380 and ACZ81_RS10510 and ACZ81_RS11065 | -
L-Cysteate:2-oxoglutarate aminotransferase | 2-Oxoglutarate + L-Cysteate <=> L-Glutamate + 3-Sulfopyruvate | cytosol | 2.6.1.1 | ACZ81_RS11380 and ACZ81_RS10510 and ACZ81_RS11065 | -
O-Succinyl-L-homoserine succinate-lyase (adding cysteine) | L-Cysteine + O-Succinyl-L-homoserine => Succinate + H+ + (2R)-2-azaniumyl-4-{[(2R)-2-azaniumyl-2-carboxylatoethyl]sulfanyl}butanoate | cytosol | 2.5.1.48, 4.2.99.9 | ACZ81_RS15445 and ACZ81_RS11050 | -
Methylthioadenosine methylthioribohydrolase | H2O + 5-Methylthioadenosine <=> Adenine + 5-Methylthio-D-ribose | cytosol | 3.2.2.16, 3.2.2.9 | ACZ81_RS11780 and ACZ81_RS15365 and ACZ81_RS18800 | -
S-Adenosyl-L-homocysteine homocysteinylribohydrolase | H2O + S-Adenosyl-homocysteine <=> Adenine + S-Ribosylhomocysteine | cytosol | 3.2.2.9 | ACZ81_RS11780 and ACZ81_RS15365 and ACZ81_RS18800 | -
Acetyl-CoA:L-homoserine O-acetyltransferase | Acetyl-CoA + L-Homoserine => CoA + O-Acetyl-L-homoserine | cytosol | 2.3.1.31 | ACZ81_RS07015 | -
O-acetyl-L-homoserine acetate-lyase (L-homocysteine forming) | H2S2O3 + O-Acetyl-L-homoserine + trdrd => Acetate + H+ + Sulfite + Homocysteine + trdox | cytosol | - | ACZ81_RS15445 and ACZ81_RS11050 | -
S-Adenosyl-L-methionine:L-homocysteine S-methyltransferase | S-Adenosyl-L-methionine + Homocysteine => S-Adenosyl-homocysteine + L-Methionine + H+ | cytosol | 2.1.1.10 | ACZ81_RS18645 | -
S-Adenosyl-L-homocysteine hydrolase | H2O + S-Adenosyl-homocysteine => Homocysteine + Adenosine | cytosol | 3.3.1.1 | ACZ81_RS15875 | -
5-Methyltetrahydropteroyltri-L-glutamate:L-homocysteine S-methyltransferase | Homocysteine + 5-Methyltetrahydropteroyltri-L-glutamate <=> L-Methionine + Tetrahydropteroyltri-L-glutamate | cytosol | 2.1.1.14 | ACZ81_RS11435 | -
ATP:L-methionine S-adenosyltransferase | H2O + ATP + L-Methionine => Phosphate + PPi + S-Adenosyl-L-methionine + H+ | cytosol | 2.5.1.6 | ACZ81_RS03930 | -
L-methionine:oxidized-thioredoxin S-oxidoreductase | H2O + L-Methionine + trdox <=> L-Methionine S-oxide + trdrd | cytosol | 1.8.4.14, 1.8.4.13 | (ACZ81_RS14995 and ACZ81_RS16400) or ACZ81_RS10190 | -
5-Methyltetrahydrofolate:L-homocysteine S-methyltransferase | Homocysteine + 5-Methyltetrahydrofolate <=> L-Methionine + Tetrahydrofolate | cytosol | 2.1.1.13 | ACZ81_RS05315 and ACZ81_RS05310 | -
O-acetyl-L-homoserine:hydrogen sulfide S-(3-amino-3-carboxypropyl)transferase | H2S + O-Acetyl-L-homoserine => Acetate + Homocysteine | cytosol | 4.2.99.10, 2.5.1.49 | ACZ81_RS15445 and ACZ81_RS11050 | -
Succinyl-CoA:L-homoserine O-succinyltransferase | Succinyl-CoA + L-Homoserine => CoA + O-Succinyl-L-homoserine | cytosol | 2.3.1.46 | ACZ81_RS05305 | -
O4-succinyl-L-homoserine:hydrogen sulfide S-(3-amino-3-carboxypropyl)transferase | H2S + O-Succinyl-L-homoserine => Succinate + Homocysteine | cytosol | 2.5.1.48, 2.5.1.- | ACZ81_RS15445 and ACZ81_RS11050 | -

Subsystem: Cysteine and methionine metabolism